Cardiolipin Biosynthesis CL(15:0/a-15:0/i-18:0/20:0) (SMP0663077)

Organism: Rattus norvegicus
Category: Metabolite Pathway / Metabolic
Propagated by homology from SMP0222565

Description:
Cardiolipin (CL) is an important component of the inner mitochondrial membrane where it constitutes about 20% of the total lipid composition. It is essential for the optimal function of numerous enzymes that are involved in mitochondrial energy metabolism (Wikipedia). Cardiolipin biosynthesis occurs mainly in the mitochondria, but there also exists an alternative synthesis route for CDP-diacylglycerol that takes place in the endoplasmic reticulum. This second route may supplement this pathway. All membrane-localized enzymes are coloured dark green in the image. First, dihydroxyacetone phosphate (or glycerone phosphate) from glycolysis is used by the cytosolic enzyme glycerol-3-phosphate dehydrogenase [NAD(+)] to synthesize sn-glycerol 3-phosphate. Second, the mitochondrial outer membrane enzyme glycerol-3-phosphate acyltransferase esterifies an acyl-group to the sn-1 position of sn-glycerol 3-phosphate to form 1-acyl-sn-glycerol 3-phosphate (lysophosphatidic acid or LPA). Third, the enzyme 1-acyl-sn-glycerol-3-phosphate acyltransferase converts LPA into phosphatidic acid (PA or 1,2-diacyl-sn-glycerol 3-phosphate) by esterifying an acyl-group to the sn-2 position of the glycerol backbone. PA is then transferred to the inner mitochondrial membrane to continue cardiolipin synthesis. Fourth, magnesium-dependent phosphatidate cytidylyltransferase catalyzes the conversion of PA into CDP-diacylglycerol. Fifth, CDP-diacylglycerol--glycerol-3-phosphate 3-phosphatidyltransferase synthesizes phosphatidylglycerophosphate (PGP). Sixth, phosphatidylglycerophosphatase and protein-tyrosine phosphatase dephosphorylates PGP to form phosphatidylglycerol (PG). Last, cardiolipin synthase catalyzes the synthesis of cardiolipin by transferring a phosphatidyl group from a second CDP-diacylglycerol to PG. It requires a divalent metal cation cofactor.

References:
PMID 15057822, PMID 22673903, PMID 15489334, PMID 15632090